One subsystem of Path2Models BMID000000141812, a genome-scale metabolic model of Arthromitus sp. (strain SFB-mouse-Japan): 7 reactions and 3 genes.
The model assigns no subsystems; reactions are grouped by the KEGG pathway of their KEGG reaction, so a group may be only a fragment of its pathway. Arrows are two-way because the pipeline did not curate directions.

1. R02670, EC 1.11.1.21, 1.11.1.6
   2 H(+) + 2 hydrogen peroxide + 2 superoxide + Cinnavalininate ⇌ 2 3-hydroxyanthranilate + 4 dioxygen  (intracellular)
   Genes: SFBM_1159

2. 5-hydroxyindoleacetaldehyde:oxygen oxidoreductase, EC 1.2.3.1
   H(+) + (5-hydroxyindol-3-yl)acetate + hydrogen peroxide ⇌ (5-hydroxyindol-3-yl)acetaldehyde + H2O + dioxygen  (intracellular)
   Genes: SFBM_0225

3. 5-Hydroxyindoleacetaldehyde:NAD+ oxidoreductase, EC 1.2.1.3
   2 H(+) + NADH(2-) + (5-hydroxyindol-3-yl)acetate ⇌ (5-hydroxyindol-3-yl)acetaldehyde + H2O + NAD(+)  (intracellular)
   Genes: SFBM_0225

4. Indole-3-acetaldehyde:NAD+ oxidoreductase, EC 1.2.1.3
   H2O + indole-3-acetaldehyde + NAD(+) ⇌ 2 H(+) + NADH(2-) + indole-3-acetate  (intracellular)
   Genes: SFBM_0225

5. N-Formylanthranilate amidohydrolase, EC 3.5.1.9
   H2O + N-formylanthranilate ⇌ H(+) + anthranilate + formate  (intracellular)
   Genes: SFBM_0397

6. N-Formyl-L-kynurenine amidohydrolase, EC 3.5.1.9
   H(+) + L-kynurenine zwitterion + formate ⇌ N-formyl-L-kynurenine zwitterion + H2O  (intracellular)
   Genes: SFBM_0397

7. Aryl-formylamine amidohydrolase, EC 3.5.1.9
   H2O + 5-hydroxy-N-formylkynurenine ⇌ H(+) + 5-hydroxy-L-kynurenine + formate  (intracellular)
   Genes: SFBM_0397

Subsystem: Tryptophan metabolism